Citrate cycle (TCA cycle) in Bacillus cereus (strain AH187)
Subsystem of Path2Models BMID000000141172, a genome-scale metabolic model of Bacillus cereus (strain AH187). It holds 26 reactions and 49 genes.
The model assigns no subsystems; reactions are grouped by the KEGG pathway of their KEGG reaction, so a group may be only a fragment of its pathway. Arrows are two-way because the pipeline did not curate directions.

- H(+) + oxalatosuccinate(3-) <-> CO(2) + 2-oxoglutarate in the intracellular. oxalosuccinate carboxy-lyase (2-oxoglutarate-forming) (EC 1.1.1.41, 1.1.1.42, 4.1.1.-), encoded by BCAH187_A4719 or MetaCyc_GHXM_4650_MONOMER.
- 2 H(+) + CO(2) + 2 reduced ferredoxin + succinyl-CoA(5-) <-> CoA + 2 oxidized ferredoxin + 2-oxoglutarate in the intracellular. 2-oxoglutarate:ferredoxin oxidoreductase (decarboxylating) (EC 1.2.7.3), encoded by BCAH187_A3820 or BCAH187_A3821 or BCAH187_A1417 or BCAH187_A1418 or BCAH187_A2822 or BCAH187_A4088 or BCAH187_A4293.
- 2 H(+) + 2-oxoglutarate + Thiamine diphosphate <-> CO(2) + 3-Carboxy-1-hydroxypropyl-ThPP in the intracellular. R00621 (EC 1.2.4.2), encoded by BCAH187_A1418 or BCAH187_A1417 or BCAH187_A2822 or BCAH187_A3820 or BCAH187_A3821 or BCAH187_A4088 or BCAH187_A4293.
- [Dihydrolipoyllysine-residue succinyltransferase] S-succinyldihydrolipoyllysine + Thiamine diphosphate <-> 3-Carboxy-1-hydroxypropyl-ThPP + Enzyme N6-(lipoyl)lysine in the intracellular. R03316 (EC 1.2.4.2), encoded by BCAH187_A1418 or BCAH187_A1417 or BCAH187_A2822 or BCAH187_A3820 or BCAH187_A3821 or BCAH187_A4088 or BCAH187_A4293.
- H(+) + [Dihydrolipoyllysine-residue acetyltransferase] S-acetyldihydrolipoyllysine + Thiamine diphosphate <-> 2-Hydroxyethyl-ThPP + Enzyme N6-(lipoyl)lysine in the intracellular. R03270 (EC 1.2.4.1), encoded by BCAH187_A2824 or BCAH187_A2825 or BCAH187_A4090 or BCAH187_A4091 or BCAH187_A2822 or BCAH187_A2823 or BCAH187_A4088 or BCAH187_A4089 or BCAH187_A4293.
- H(+) + H(+) + pyruvate + Thiamine diphosphate <-> CO(2) + 2-Hydroxyethyl-ThPP in the intracellular. pyruvate:thiamin diphosphate acetaldehydetransferase (decarboxylating) (EC 1.2.4.1, 2.2.1.6, 4.1.1.1), encoded by BCAH187_A2824 or BCAH187_A2825 or BCAH187_A4090 or BCAH187_A4091 or BCAH187_A0410 or BCAH187_A1046 or BCAH187_A1556 or BCAH187_A1557 or BCAH187_A1966 or BCAH187_A1967 or BCAH187_A2822 or BCAH187_A2823 or BCAH187_A4088 or BCAH187_A4089 or BCAH187_A4293 or MetaCyc_GHXM_4029_MONOMER or MetaCyc_GHXM_4030_MONOMER.
- CO(2) + ADP + phosphoenolpyruvate <-> ATP + oxaloacetate in the intracellular. ATP:oxaloacetate carboxy-lyase (transphosphorylating;phosphoenolpyruvate-forming) (EC 4.1.1.49), encoded by BCAH187_A4906 or MetaCyc_GHXM_4835_MONOMER.
- H2O + acetyl-CoA(4-) + oxaloacetate <-> H(+) + CoA + citrate in the intracellular. acetyl-CoA:oxaloacetate C-acetyltransferase (thioester-hydrolysing) (EC 2.3.3.1, 2.3.3.3, 4.1.3.7), encoded by BCAH187_A2450 or BCAH187_A4720 or MetaCyc_GHXM_2403_MONOMER or MetaCyc_GHXM_4651_MONOMER.
- H2O + cis-aconitate(3-) <-> citrate in the intracellular. citrate hydro-lyase (cis-aconitate-forming) (EC 4.2.1.3, 4.2.1.4), encoded by BCAH187_A3640 or MetaCyc_GHXM_3585_MONOMER.
- CoA + citrate + ATP <-> acetyl-CoA(4-) + oxaloacetate + ADP + phosphate in the intracellular. acetyl-CoA:oxaloacetate C-acetyltransferase [(pro-S)-carboxymethyl-forming, ADP-phosphorylating] (EC 2.3.3.8, 4.1.3.6), encoded by BCAH187_A2450 or BCAH187_A4720.
- dihydrolipoylprotein + acetyl-CoA(4-) <-> CoA + [Dihydrolipoyllysine-residue acetyltransferase] S-acetyldihydrolipoyllysine in the intracellular. acetyl-CoA:enzyme N6-(dihydrolipoyl)lysine S-acetyltransferase (EC 2.3.1.12), encoded by BCAH187_A2823 or BCAH187_A4089 or BCAH187_A2822 or BCAH187_A2824 or BCAH187_A2825 or BCAH187_A4088 or BCAH187_A4090 or BCAH187_A4091 or BCAH187_A4293.
- H(+) + CO(2) + reduced ferredoxin + acetyl-CoA(4-) <-> CoA + oxidized ferredoxin + pyruvate in the intracellular. pyruvate:ferredoxin 2-oxidoreductase (CoA-acetylating) (EC 1.2.7.-, 1.2.7.1), encoded by BCAH187_A0565 or BCAH187_A2822 or BCAH187_A2823 or BCAH187_A2824 or BCAH187_A2825 or BCAH187_A4088 or BCAH187_A4089 or BCAH187_A4090 or BCAH187_A4091 or BCAH187_A4293 or MetaCyc_GHXM_3766_MONOMER.
- pyruvate + ATP + bicarbonate <-> H(+) + oxaloacetate + ADP + phosphate in the intracellular. Pyruvate:carbon-dioxide ligase (ADP-forming) (EC 6.4.1.1), encoded by BCAH187_A4065 or MetaCyc_GHXM_4004_MONOMER.
- H(+) + NADH(2-) + oxaloacetate <-> NAD(+) + (S)-malate in the intracellular. (S)-malate:NAD+ oxidoreductase (EC 1.1.1.299, 1.1.1.37, 1.1.1.38), encoded by BCAH187_A4718 or MetaCyc_GHXM_4649_MONOMER.
- H2O + fumarate(2-) <-> (S)-malate in the intracellular. (S)-malate hydro-lyase (fumarate-forming) (EC 4.2.1.2), encoded by BCAH187_A0539 or BCAH187_A1895 or MetaCyc_GHXM_514_MONOMER or MetaCyc_GHXM_1850_MONOMER.
- H(+) + NADH(2-) + Enzyme N6-(lipoyl)lysine <-> dihydrolipoylprotein + NAD(+) in the intracellular. enzyme N6-(dihydrolipoyl)lysine:NAD+ oxidoreductase (EC 1.8.1.4), encoded by BCAH187_A2822 or BCAH187_A4088 or BCAH187_A4293 or BCAH187_A1417 or BCAH187_A1418 or BCAH187_A3820 or BCAH187_A3821 or BCAH187_A4290 or BCAH187_A4291 or BCAH187_A4292 or BCAH187_A2823 or BCAH187_A2824 or BCAH187_A2825 or BCAH187_A4089 or BCAH187_A4090 or BCAH187_A4091.
- dihydrolipoylprotein + succinyl-CoA(5-) <-> CoA + [Dihydrolipoyllysine-residue succinyltransferase] S-succinyldihydrolipoyllysine in the intracellular. succinyl-CoA:enzyme N6-(dihydrolipoyl)lysine S-succinyltransferase (EC 2.3.1.61), encoded by BCAH187_A1417 or BCAH187_A1418 or BCAH187_A2822 or BCAH187_A3820 or BCAH187_A3821 or BCAH187_A4088 or BCAH187_A4293.
- NAD(+) + isocitrate(3-) <-> NADH(2-) + CO(2) + 2-oxoglutarate in the intracellular. Isocitrate:NAD+ oxidoreductase (decarboxylating) (EC 1.1.1.286, 1.1.1.41), encoded by BCAH187_A4719.
- H(+) + oxaloacetate + GTP <-> CO(2) + GDP(2-) + phosphoenolpyruvate in the intracellular. GTP:oxaloacetate carboxy-lyase (adding GTP;phosphoenolpyruvate-forming) (EC 4.1.1.32), encoded by BCAH187_A4906.
- H(+) + CO(2) + phosphoenolpyruvate + IDP <-> ITP(3-) + oxaloacetate in the intracellular. ITP:oxaloacetate carboxy-lyase (adding ITP; phosphoenolpyruvate-forming) (EC 4.1.1.32, 4.1.1.49), encoded by BCAH187_A4906.
- H(+) + phosphate + IDP + succinyl-CoA(5-) <-> CoA + succinate(2-) + ITP(3-) in the intracellular. Succinate:CoA ligase (IDP-forming) (EC 6.2.1.4), encoded by BCAH187_A3882 or BCAH187_A3883.
- ADP + phosphate + succinyl-CoA(5-) <-> CoA + succinate(2-) + ATP in the intracellular. Succinate:CoA ligase (ADP-forming) (EC 6.2.1.4, 6.2.1.5), encoded by BCAH187_A3882 or BCAH187_A3883.
- H(+) + CoA + succinate(2-) + GTP <-> GDP(2-) + phosphate + succinyl-CoA(5-) in the intracellular. Succinate:CoA ligase (GDP-forming) (EC 6.2.1.4), encoded by BCAH187_A3882 or BCAH187_A3883.
- succinate(2-) + Ubiquinone <-> Ubiquinol + fumarate(2-) in the intracellular. Succinate:ubiquinone oxidoreductase (EC 1.3.5.1), encoded by BCAH187_A4644 or BCAH187_A4645 or BCAH187_A4646.
- H(+) + oxalatosuccinate(3-) + NADPH <-> NADP(+) + isocitrate(3-) in the intracellular. Isocitrate:NADP+ oxidoreductase (EC 1.1.1.42), encoded by BCAH187_A4719.
- H2O + cis-aconitate(3-) <-> isocitrate(3-) in the intracellular. isocitrate hydro-lyase (cis-aconitate-forming) (EC 4.2.1.3), encoded by BCAH187_A3640.

Genes: BCAH187_A2824, BCAH187_A2825, BCAH187_A4090, BCAH187_A4091, BCAH187_A0410, BCAH187_A1046, BCAH187_A1556, BCAH187_A1557, BCAH187_A1966, BCAH187_A1967, BCAH187_A2822, BCAH187_A2823, BCAH187_A4088, BCAH187_A4089, BCAH187_A4293, MetaCyc_GHXM_4029_MONOMER, MetaCyc_GHXM_4030_MONOMER, BCAH187_A1417, BCAH187_A1418, BCAH187_A3820, BCAH187_A3821, BCAH187_A4290, BCAH187_A4291, BCAH187_A4292, BCAH187_A4906, MetaCyc_GHXM_4835_MONOMER, BCAH187_A3882, BCAH187_A3883, BCAH187_A4719, MetaCyc_GHXM_4650_MONOMER, BCAH187_A0539, BCAH187_A1895, MetaCyc_GHXM_514_MONOMER, MetaCyc_GHXM_1850_MONOMER, BCAH187_A3640, MetaCyc_GHXM_3585_MONOMER, BCAH187_A2450, BCAH187_A4720, MetaCyc_GHXM_2403_MONOMER, MetaCyc_GHXM_4651_MONOMER, BCAH187_A4718, MetaCyc_GHXM_4649_MONOMER, BCAH187_A4065, MetaCyc_GHXM_4004_MONOMER, BCAH187_A0565, MetaCyc_GHXM_3766_MONOMER, BCAH187_A4644, BCAH187_A4645, BCAH187_A4646